One subsystem of Automatically generated model for Zebrafish-Skin-dko - Zebrafish-Skin-dko (SimonLammmm/ad-pd-retinoid), a genome-scale metabolic model of an organism or community that the file does not name: 8 reactions.
The model file names no subsystems; reactions are grouped by the subsystem or pathway that their identifiers have in BiGG, VMH, KEGG or MetaCyc, so a group may be only a fragment of its pathway.

1. L-Glutamine amidohydrolase [mitochondria], EC 3.5.1.2
   H2O + L-Glutamine -> Ammonia + L-Glutamate  (mitochondrial matrix)

2. L-Glutamate:NADP+ oxidoreductase (deaminating) [mitochondria], EC 1.4.1.3
   H2O + NADP+ + L-Glutamate -> NADPH + Ammonia + 2-Oxoglutarate + H+  (mitochondrial matrix)

3. 4-aminobutanoate:2-oxoglutarate aminotransferase [mitochondria], EC 2.6.1.19
   2-Oxoglutarate + 4-Aminobutanoate <-> L-Glutamate + Succinic semialdehyde  (mitochondrial matrix)

4. Succinate-semialdehyde:NAD+ oxidoreductase [mitochondria], EC 1.2.1.24
   H2O + NAD+ + Succinic semialdehyde -> NADH + Succinate + H+  (mitochondrial matrix)

5. (S)-1-pyrroline-5-carboxylate:NAD+ oxidoreductase [mitochondria], EC 1.5.1.12
   2 H2O + NAD+ + 1-Pyrroline-5-carboxylate -> NADH + L-Glutamate + H+  (mitochondrial matrix)

6. L-Glutamate:ammonia ligase (ADP-forming) [cytosol], EC 6.3.1.2
   ATP + Ammonia + L-Glutamate -> ADP + Phosphate + L-Glutamine  (cytoplasm)

7. L-Glutamine amidohydrolase [cytosol], EC 6.3.5.5, 6.3.5.4
   H2O + L-Glutamine -> Ammonia + L-Glutamate  (cytoplasm)

8. L-glutamate 1-carboxy-lyase (4-aminobutanoate-forming) [plasma membrane], EC 4.1.1.15
   L-Glutamate + H+ -> CO2 + 4-Aminobutanoate  (cytoplasm)

Subsystem: Glutamate metabolism